# Biosynthesis of amino acids - Yersinia hibernica LC20
KEGG pathway yel01230
Organism: Yersinia hibernica LC20 (Prokaryotes > Bacteria > Enterobacteria > Yersinia)
Derived from the reference map by orthology, which does not show that the pathway is active here.
Only part of this genome's gene assignments is listed here.
Class: Pathway map

This map presents a modular architecture of the biosynthesis pathways of twenty amino acids, which may be viewed as consisting of the core part and its extensions. The core part is the KEGG module for conversion of three-carbon compounds from glyceraldehyde-3P to pyruvate, together with the pathways around serine and glycine. This KEGG module is the most conserved one in the KEGG MODULE database and is found in almost all the completely sequenced genomes. The extensions are the pathways containing the reaction modules RM001, RM033, RM032, and RM002 for biosynthesis of branched-chain amino acids (left) and basic amino acids (bottom), and the pathways for biosynthesis of histidine and aromatic amino acids (top right). It is interesting to note that the so-called essential amino acids that cannot be synthesized in human and other organisms generally appear in these extensions. Furthermore, the bottom extension of basic amino acids appears to be most divergent containing multiple pathways for lysine biosynthesis and multiple gene sets for arginine biosynthesis.

## Valine/isoleucine biosynthesis, pyruvate => valine / 2-oxobutanoate => isoleucine (module M00019, complete in this genome)
Step 1: Pyruvate => (S)-2-Acetolactate. (S)-2-Acetolactate + CO2 <=> 2 Pyruvate (R00226, EC 2.2.1.6). Catalysed by acetolactate synthase I/II/III large subunit: ilvB (LC20_02767), LC20_04518, LC20_05094; acetolactate synthase I/III small subunit: LC20_02768, LC20_04517; acetolactate synthase II small subunit: LC20_05093.
Step 2: (S)-2-Acetolactate <=> 3-Hydroxy-3-methyl-2-oxobutanoic acid (R05071, EC 1.1.1.86). Catalysed by ketol-acid reductoisomerase: LC20_05087.
Step 3: 3-Hydroxy-3-methyl-2-oxobutanoic acid => (R)-2,3-Dihydroxy-3-methylbutanoate. (R)-2,3-Dihydroxy-3-methylbutanoate + NADP+ <=> 3-Hydroxy-3-methyl-2-oxobutanoic acid + NADPH + H+ (R04440, EC 1.1.1.86). Catalysed by ketol-acid reductoisomerase: LC20_05087.
- Alternative to steps 2-3: (S)-2-Acetolactate => (R)-2,3-Dihydroxy-3-methylbutanoate. (R)-2,3-Dihydroxy-3-methylbutanoate + NADP+ <=> (S)-2-Acetolactate + NADPH + H+ (R04439, EC 1.1.1.86). Catalysed by ketol-acid reductoisomerase: LC20_05087.
Step 4: (R)-2,3-Dihydroxy-3-methylbutanoate => 3-Methyl-2-oxobutanoic acid. (R)-2,3-Dihydroxy-3-methylbutanoate <=> 3-Methyl-2-oxobutanoic acid + H2O (R04441, EC 4.2.1.9). Catalysed by dihydroxy-acid dehydratase: LC20_05091.
Step 5: 3-Methyl-2-oxobutanoic acid <=> L-Valine. L-Valine + 2-Oxoglutarate <=> 3-Methyl-2-oxobutanoic acid + L-Glutamate (R01214, EC 2.6.1.42). Catalysed by branched-chain amino acid aminotransferase: LC20_05092.
Step 6: New starting compound: 2-Oxobutanoate => (S)-2-Aceto-2-hydroxybutanoate. Pyruvate + 2-Oxobutanoate <=> (S)-2-Aceto-2-hydroxybutanoate + CO2 (R08648, EC 2.2.1.6). Catalysed by acetolactate synthase I/II/III large subunit: ilvB, LC20_04518, LC20_05094; acetolactate synthase I/III small subunit: LC20_02768, LC20_04517; acetolactate synthase II small subunit: LC20_05093.
Step 7: (S)-2-Aceto-2-hydroxybutanoate <=> (R)-3-Hydroxy-3-methyl-2-oxopentanoate (R05069, EC 1.1.1.86). Catalysed by ketol-acid reductoisomerase: LC20_05087.
Step 8: (R)-3-Hydroxy-3-methyl-2-oxopentanoate => (R)-2,3-Dihydroxy-3-methylpentanoate. (R)-2,3-Dihydroxy-3-methylpentanoate + NADP+ <=> (R)-3-Hydroxy-3-methyl-2-oxopentanoate + NADPH + H+ (R05068, EC 1.1.1.86). Catalysed by ketol-acid reductoisomerase: LC20_05087.
Step 9: (R)-2,3-Dihydroxy-3-methylpentanoate => (S)-3-Methyl-2-oxopentanoic acid. (R)-2,3-Dihydroxy-3-methylpentanoate <=> (S)-3-Methyl-2-oxopentanoic acid + H2O (R05070, EC 4.2.1.9). Catalysed by dihydroxy-acid dehydratase: LC20_05091.
Step 10: (S)-3-Methyl-2-oxopentanoic acid <=> L-Isoleucine. L-Isoleucine + 2-Oxoglutarate <=> (S)-3-Methyl-2-oxopentanoic acid + L-Glutamate (R02199, EC 2.6.1.42). Catalysed by branched-chain amino acid aminotransferase: LC20_05092.

## Lysine biosynthesis, succinyl-DAP pathway, aspartate => lysine (module M00016, complete in this genome)
Step 1: L-Aspartate => 4-Phospho-L-aspartate. ATP + L-Aspartate <=> ADP + 4-Phospho-L-aspartate (R00480, EC 2.7.2.4). Catalysed by aspartate kinase: LC20_00433; bifunctional aspartokinase / homoserine dehydrogenase 1: LC20_04580; bifunctional aspartokinase / homoserine dehydrogenase 2: metL (LC20_05141).
Step 2: 4-Phospho-L-aspartate => L-Aspartate 4-semialdehyde. L-Aspartate 4-semialdehyde + Orthophosphate + NADP+ <=> 4-Phospho-L-aspartate + NADPH + H+ (R02291, EC 1.2.1.11). Catalysed by aspartate-semialdehyde dehydrogenase: asd (LC20_00228).
Step 3: L-Aspartate 4-semialdehyde => (2S,4S)-4-Hydroxy-2,3,4,5-tetrahydrodipicolinate. L-Aspartate 4-semialdehyde + Pyruvate <=> (2S,4S)-4-Hydroxy-2,3,4,5-tetrahydrodipicolinate + H2O (R10147, EC 4.3.3.7). Catalysed by 4-hydroxy-tetrahydrodipicolinate synthase: LC20_04014.
Step 4: (2S,4S)-4-Hydroxy-2,3,4,5-tetrahydrodipicolinate => 2,3,4,5-Tetrahydrodipicolinate. 2,3,4,5-Tetrahydrodipicolinate + NAD+ + H2O <=> (2S,4S)-4-Hydroxy-2,3,4,5-tetrahydrodipicolinate + NADH + H+ (R04198, EC 1.17.1.8). Catalysed by 4-hydroxy-tetrahydrodipicolinate reductase: LC20_04559. Alternatively: 2,3,4,5-Tetrahydrodipicolinate + NADP+ + H2O <=> (2S,4S)-4-Hydroxy-2,3,4,5-tetrahydrodipicolinate + NADPH + H+ (R04199, EC 1.17.1.8). Catalysed by 4-hydroxy-tetrahydrodipicolinate reductase: LC20_04559.
Step 5: 2,3,4,5-Tetrahydrodipicolinate => N-Succinyl-2-L-amino-6-oxoheptanedioate. Succinyl-CoA + 2,3,4,5-Tetrahydrodipicolinate + H2O <=> CoA + N-Succinyl-2-L-amino-6-oxoheptanedioate (R04365, EC 2.3.1.117). Catalysed by 2,3,4,5-tetrahydropyridine-2,6-dicarboxylate N-succinyltransferase: dapD (LC20_01190).
Step 6: N-Succinyl-2-L-amino-6-oxoheptanedioate => N-Succinyl-LL-2,6-diaminoheptanedioate. N-Succinyl-LL-2,6-diaminoheptanedioate + 2-Oxoglutarate <=> N-Succinyl-2-L-amino-6-oxoheptanedioate + L-Glutamate (R04475, EC 2.6.1.17). Catalysed by acetylornithine/N-succinyldiaminopimelate aminotransferase: LC20_00300.
Step 7: N-Succinyl-LL-2,6-diaminoheptanedioate => LL-2,6-Diaminoheptanedioate. N-Succinyl-LL-2,6-diaminoheptanedioate + H2O <=> Succinate + LL-2,6-Diaminoheptanedioate (R02734, EC 3.5.1.18). Catalysed by succinyl-diaminopimelate desuccinylase: dapE (LC20_04002).
Step 8: LL-2,6-Diaminoheptanedioate <=> meso-2,6-Diaminoheptanedioate (R02735, EC 5.1.1.7). Catalysed by diaminopimelate epimerase: LC20_05051.
Step 9: meso-2,6-Diaminoheptanedioate => L-Lysine. meso-2,6-Diaminoheptanedioate <=> L-Lysine + CO2 (R00451, EC 4.1.1.20). Catalysed by diaminopimelate decarboxylase: LC20_01090.

## Methionine biosynthesis, aspartate => homoserine => methionine (module M00017, complete in this genome)
Step 1: L-Aspartate => 4-Phospho-L-aspartate. Reaction R00480 (LC20_00433, LC20_04580, metL), as in step 1 of module M00016.
Step 2: 4-Phospho-L-aspartate => L-Aspartate 4-semialdehyde. Reaction R02291 (asd), as in step 2 of module M00016.
Step 3: L-Aspartate 4-semialdehyde => L-Homoserine. L-Homoserine + NAD+ <=> L-Aspartate 4-semialdehyde + NADH + H+ (R01773, EC 1.1.1.3). Catalysed by bifunctional aspartokinase / homoserine dehydrogenase 1: LC20_04580; bifunctional aspartokinase / homoserine dehydrogenase 2: metL. Alternatively: L-Homoserine + NADP+ <=> L-Aspartate 4-semialdehyde + NADPH + H+ (R01775, EC 1.1.1.3). Catalysed by bifunctional aspartokinase / homoserine dehydrogenase 1: LC20_04580; bifunctional aspartokinase / homoserine dehydrogenase 2: metL.
Step 4: L-Homoserine => O-Succinyl-L-homoserine. Succinyl-CoA + L-Homoserine <=> CoA + O-Succinyl-L-homoserine (R01777, EC 2.3.1.46). Catalysed by homoserine O-succinyltransferase/O-acetyltransferase: LC20_00426.
Step 5: O-Succinyl-L-homoserine => L-Cystathionine. O-Succinyl-L-homoserine + L-Cysteine <=> L-Cystathionine + Succinate (R03260, EC 2.5.1.48). Catalysed by cystathionine gamma-synthase: LC20_05142.
Step 6: From the product of step 3: L-Homoserine => O-Phospho-L-homoserine. ATP + L-Homoserine <=> ADP + O-Phospho-L-homoserine (R01771, EC 2.7.1.39). Catalysed by homoserine kinase: LC20_04579.
Step 7: O-Phospho-L-homoserine => L-Cystathionine. Reaction R13363.
Step 8: L-Cystathionine => L-Homocysteine. L-Cystathionine + H2O <=> L-Homocysteine + Ammonia + Pyruvate (R01286, EC 4.4.1.13). Catalysed by cysteine-S-conjugate beta-lyase: LC20_00781; cysteine-S-conjugate beta-lyase: LC20_02686.
Step 9: L-Homocysteine => L-Methionine. 5-Methyltetrahydrofolate + L-Homocysteine <=> Tetrahydrofolate + L-Methionine (R00946, EC 2.1.1.13). Catalysed by 5-methyltetrahydrofolate--homocysteine methyltransferase: LC20_00431. Alternatively: 5-Methyltetrahydropteroyltri-L-glutamate + L-Homocysteine <=> Tetrahydropteroyltri-L-glutamate + L-Methionine (R04405, EC 2.1.1.14). Catalysed by 5-methyltetrahydropteroyltriglutamate--homocysteine methyltransferase: LC20_04987.

## Histidine biosynthesis, PRPP => histidine (module M00026, complete in this genome)
Step 1: 5-Phospho-alpha-D-ribose 1-diphosphate => 1-(5-Phospho-D-ribosyl)-ATP. 1-(5-Phospho-D-ribosyl)-ATP + Diphosphate <=> ATP + 5-Phospho-alpha-D-ribose 1-diphosphate (R01071, EC 2.4.2.17). Catalysed by ATP phosphoribosyltransferase: LC20_01995.
Step 2: 1-(5-Phospho-D-ribosyl)-ATP => Phosphoribosyl-AMP. 1-(5-Phospho-D-ribosyl)-ATP + H2O <=> Phosphoribosyl-AMP + Diphosphate (R04035, EC 3.6.1.31). Catalysed by phosphoribosyl-AMP cyclohydrolase / phosphoribosyl-ATP pyrophosphohydrolase: LC20_01988.
Step 3: Phosphoribosyl-AMP => 5-(5-Phospho-D-ribosylaminoformimino)-1-(5-phosphoribosyl)-imidazole-4-carboxamide. Phosphoribosyl-AMP + H2O <=> 5-(5-Phospho-D-ribosylaminoformimino)-1-(5-phosphoribosyl)-imidazole-4-carboxamide (R04037, EC 3.5.4.19). Catalysed by phosphoribosyl-AMP cyclohydrolase / phosphoribosyl-ATP pyrophosphohydrolase: LC20_01988.
Step 4: 5-(5-Phospho-D-ribosylaminoformimino)-1-(5-phosphoribosyl)-imidazole-4-carboxamide <=> N-(5'-Phospho-D-1'-ribulosylformimino)-5-amino-1-(5''-phospho-D-ribosyl)-4-imidazolecarboxamide (R04640, EC 5.3.1.16). Catalysed by phosphoribosylformimino-5-aminoimidazole carboxamide ribotide isomerase: hisA (LC20_01990).
Step 5: N-(5'-Phospho-D-1'-ribulosylformimino)-5-amino-1-(5''-phospho-D-ribosyl)-4-imidazolecarboxamide => D-erythro-1-(Imidazol-4-yl)glycerol 3-phosphate. N-(5'-Phospho-D-1'-ribulosylformimino)-5-amino-1-(5''-phospho-D-ribosyl)-4-imidazolecarboxamide + L-Glutamine <=> D-erythro-1-(Imidazol-4-yl)glycerol 3-phosphate + 1-(5'-Phosphoribosyl)-5-amino-4-imidazolecarboxamide + L-Glutamate (R04558, EC 4.3.2.10). Catalysed by imidazole glycerol-phosphate synthase subunit HisF: hisF (LC20_01989); imidazole glycerol-phosphate synthase subunit HisH: hisH (LC20_01991).
Step 6: D-erythro-1-(Imidazol-4-yl)glycerol 3-phosphate => 3-(Imidazol-4-yl)-2-oxopropyl phosphate. D-erythro-1-(Imidazol-4-yl)glycerol 3-phosphate <=> 3-(Imidazol-4-yl)-2-oxopropyl phosphate + H2O (R03457, EC 4.2.1.19). Catalysed by imidazoleglycerol-phosphate dehydratase / histidinol-phosphatase: LC20_01992.
Step 7: 3-(Imidazol-4-yl)-2-oxopropyl phosphate => L-Histidinol phosphate. L-Histidinol phosphate + 2-Oxoglutarate <=> 3-(Imidazol-4-yl)-2-oxopropyl phosphate + L-Glutamate (R03243, EC 2.6.1.9). Catalysed by histidinol-phosphate aminotransferase: LC20_01993, LC20_04360.
Step 8: L-Histidinol phosphate => L-Histidinol. L-Histidinol phosphate + H2O <=> L-Histidinol + Orthophosphate (R03013, EC 3.1.3.15). Catalysed by imidazoleglycerol-phosphate dehydratase / histidinol-phosphatase: LC20_01992.
Step 9: L-Histidinol => L-Histidinal. L-Histidinol + NAD+ <=> L-Histidinal + NADH + H+ (R03012, EC 1.1.1.23). Catalysed by histidinol dehydrogenase: hisD (LC20_01994).
Step 10: L-Histidinal => L-Histidine. L-Histidinal + H2O + NAD+ <=> L-Histidine + NADH + H+ (R01163, EC 1.1.1.23). Catalysed by histidinol dehydrogenase: hisD.

## Shikimate pathway, phosphoenolpyruvate + erythrose-4P => chorismate (module M00022, complete in this genome)
Step 1: Phosphoenolpyruvate + D-Erythrose 4-phosphate => 2-Dehydro-3-deoxy-D-arabino-heptonate 7-phosphate. Phosphoenolpyruvate + D-Erythrose 4-phosphate + H2O <=> 2-Dehydro-3-deoxy-D-arabino-heptonate 7-phosphate + Orthophosphate (R01826, EC 2.5.1.54). Catalysed by 3-deoxy-7-phosphoheptulonate synthase: LC20_01702, LC20_02945, LC20_04262.
Step 2: 2-Dehydro-3-deoxy-D-arabino-heptonate 7-phosphate => 3-Dehydroquinate. 2-Dehydro-3-deoxy-D-arabino-heptonate 7-phosphate <=> 3-Dehydroquinate + Orthophosphate (R03083, EC 4.2.3.4). Catalysed by 3-dehydroquinate synthase: LC20_00278.
Step 3: 3-Dehydroquinate => 3-Dehydroshikimate. 3-Dehydroquinate <=> 3-Dehydroshikimate + H2O (R03084, EC 4.2.1.10). Catalysed by 3-dehydroquinate dehydratase II: aroQ (LC20_00588).
Step 4: 3-Dehydroshikimate => Shikimate. Shikimate + NADP+ <=> 3-Dehydroshikimate + NADPH + H+ (R02413, EC 1.1.1.25). Catalysed by shikimate dehydrogenase: LC20_00421.
Step 5: Shikimate => Shikimate 3-phosphate. ATP + Shikimate <=> ADP + Shikimate 3-phosphate (R02412, EC 2.7.1.71). Catalysed by shikimate kinase: LC20_00277, LC20_01319.
Step 6: Shikimate 3-phosphate => 5-O-(1-Carboxyvinyl)-3-phosphoshikimate. Phosphoenolpyruvate + Shikimate 3-phosphate <=> Orthophosphate + 5-O-(1-Carboxyvinyl)-3-phosphoshikimate (R03460, EC 2.5.1.19). Catalysed by 3-phosphoshikimate 1-carboxyvinyltransferase: aroA (LC20_03476).
Step 7: 5-O-(1-Carboxyvinyl)-3-phosphoshikimate => Chorismate. 5-O-(1-Carboxyvinyl)-3-phosphoshikimate <=> Chorismate + Orthophosphate (R01714, EC 4.2.3.5). Catalysed by chorismate synthase: LC20_03770.

## Tryptophan biosynthesis, chorismate => tryptophan (module M00023, complete in this genome)
Step 1: Chorismate => Anthranilate. Chorismate + Ammonia <=> Anthranilate + Pyruvate + H2O (R00985, EC 4.1.3.27). Catalysed by anthranilate synthase component I: LC20_02576; anthranilate synthase component II: LC20_02575. Alternatively: Chorismate + L-Glutamine <=> Anthranilate + Pyruvate + L-Glutamate (R00986, EC 4.1.3.27). Catalysed by anthranilate synthase component I: LC20_02576; anthranilate synthase component II: LC20_02575.
Step 2: Anthranilate => N-(5-Phospho-D-ribosyl)anthranilate. N-(5-Phospho-D-ribosyl)anthranilate + Diphosphate <=> Anthranilate + 5-Phospho-alpha-D-ribose 1-diphosphate (R01073, EC 2.4.2.18). Catalysed by anthranilate phosphoribosyltransferase: trpD (LC20_02574).
Step 3: N-(5-Phospho-D-ribosyl)anthranilate <=> 1-(2-Carboxyphenylamino)-1-deoxy-D-ribulose 5-phosphate (R03509, EC 5.3.1.24). Catalysed by indole-3-glycerol phosphate synthase / phosphoribosylanthranilate isomerase: LC20_02573.
Step 4: 1-(2-Carboxyphenylamino)-1-deoxy-D-ribulose 5-phosphate => Indoleglycerol phosphate. 1-(2-Carboxyphenylamino)-1-deoxy-D-ribulose 5-phosphate <=> Indoleglycerol phosphate + CO2 + H2O (R03508, EC 4.1.1.48). Catalysed by indole-3-glycerol phosphate synthase / phosphoribosylanthranilate isomerase: LC20_02573.
Step 5: Indoleglycerol phosphate => L-Tryptophan. L-Serine + Indoleglycerol phosphate <=> L-Tryptophan + D-Glyceraldehyde 3-phosphate + H2O (R02722, EC 4.2.1.20). Catalysed by tryptophan synthase alpha chain: LC20_02571; tryptophan synthase beta chain: trpB (LC20_02572).

## Glycolysis, core module involving three-carbon compounds (module M00002, complete in this genome)
Step 1: Glycerone phosphate <=> D-Glyceraldehyde 3-phosphate. D-Glyceraldehyde 3-phosphate <=> Glycerone phosphate (R01015, EC 5.3.1.1). Catalysed by triosephosphate isomerase (TIM): LC20_05163.
Step 2: D-Glyceraldehyde 3-phosphate <=> 3-Phospho-D-glyceroyl phosphate. D-Glyceraldehyde 3-phosphate + Orthophosphate + NAD+ <=> 3-Phospho-D-glyceroyl phosphate + NADH + H+ (R01061, EC 1.2.1.12). Catalysed by glyceraldehyde 3-phosphate dehydrogenase (phosphorylating): LC20_02517.
Step 3: 3-Phospho-D-glyceroyl phosphate <=> 3-Phospho-D-glycerate. ATP + 3-Phospho-D-glycerate <=> ADP + 3-Phospho-D-glyceroyl phosphate (R01512, EC 2.7.2.3). Catalysed by phosphoglycerate kinase: LC20_00994.
Step 4: 3-Phospho-D-glycerate <=> 2-Phospho-D-glycerate. 2-Phospho-D-glycerate <=> 3-Phospho-D-glycerate (R01518, EC 5.4.2.11, 5.4.2.12). Catalysed by 2,3-bisphosphoglycerate-dependent phosphoglycerate mutase: LC20_01703; 2,3-bisphosphoglycerate-independent phosphoglycerate mutase: LC20_05178; 2,3-bisphosphoglycerate-dependent phosphoglycerate mutase: LC20_04585.
Step 5: 2-Phospho-D-glycerate <=> Phosphoenolpyruvate. 2-Phospho-D-glycerate <=> Phosphoenolpyruvate + H2O (R00658, EC 4.2.1.11). Catalysed by enolase 1/2/3: LC20_04412.
Step 6: Phosphoenolpyruvate => Pyruvate. ATP + Pyruvate <=> ADP + Phosphoenolpyruvate (R00200, EC 2.7.1.40). Catalysed by pyruvate kinase: pyk (LC20_02454), LC20_02925.

## Ornithine biosynthesis, glutamate => ornithine (module M00028, complete in this genome)
Step 1: L-Glutamate => N-Acetyl-L-glutamate. Acetyl-CoA + L-Glutamate <=> CoA + N-Acetyl-L-glutamate (R00259, EC 2.3.1.1). Catalysed by amino-acid N-acetyltransferase: LC20_01112.
Step 2: N-Acetyl-L-glutamate => N-Acetyl-L-glutamate 5-phosphate. ATP + N-Acetyl-L-glutamate <=> ADP + N-Acetyl-L-glutamate 5-phosphate (R02649, EC 2.7.2.8). Catalysed by acetylglutamate kinase: argB (LC20_05133).
Step 3: N-Acetyl-L-glutamate 5-phosphate => N-Acetyl-L-glutamate 5-semialdehyde. N-Acetyl-L-glutamate 5-semialdehyde + Orthophosphate + NADP+ <=> N-Acetyl-L-glutamate 5-phosphate + NADPH + H+ (R03443, EC 1.2.1.38). Catalysed by N-acetyl-gamma-glutamyl-phosphate reductase: LC20_05134.
Step 4: N-Acetyl-L-glutamate 5-semialdehyde => N-Acetylornithine. N-Acetylornithine + 2-Oxoglutarate <=> N-Acetyl-L-glutamate 5-semialdehyde + L-Glutamate (R02283, EC 2.6.1.11). Catalysed by acetylornithine/N-succinyldiaminopimelate aminotransferase: LC20_00300.
Step 5: N-Acetylornithine => L-Ornithine. N-Acetylornithine + H2O <=> Acetate + L-Ornithine (R00669, EC 3.5.1.16). Catalysed by acetylornithine deacetylase: LC20_05135.

## Pentose phosphate pathway, non-oxidative phase, fructose-6P => ribose-5P (module M00007, complete in this genome)
Step 1: D-Fructose 6-phosphate + D-Glyceraldehyde 3-phosphate <=> D-Erythrose 4-phosphate + D-Xylulose 5-phosphate (R01067, EC 2.2.1.1). Catalysed by transketolase: tkt (LC20_00997), LC20_04291, LC20_04292.
Step 2: D-Erythrose 4-phosphate + D-Fructose 6-phosphate <=> Sedoheptulose 7-phosphate + D-Glyceraldehyde 3-phosphate. Sedoheptulose 7-phosphate + D-Glyceraldehyde 3-phosphate <=> D-Erythrose 4-phosphate + D-Fructose 6-phosphate (R08575, EC 2.2.1.2). Catalysed by transaldolase: tal (LC20_04576).
Step 3: Sedoheptulose 7-phosphate + D-Glyceraldehyde 3-phosphate <=> D-Ribose 5-phosphate + D-Xylulose 5-phosphate (R01641, EC 2.2.1.1). Catalysed by transketolase: tkt, LC20_04291, LC20_04292.
Step 4: D-Xylulose 5-phosphate <=> D-Ribulose 5-phosphate. D-Ribulose 5-phosphate <=> D-Xylulose 5-phosphate (R01529, EC 5.1.3.1). Catalysed by ribulose-phosphate 3-epimerase: LC20_00281.
Step 5: D-Ribulose 5-phosphate <=> D-Ribose 5-phosphate. D-Ribose 5-phosphate <=> D-Ribulose 5-phosphate (R01056, EC 5.3.1.6). Catalysed by ribose 5-phosphate isomerase A: LC20_00988.

## Phenylalanine biosynthesis, chorismate => phenylpyruvate => phenylalanine (module M00024, complete in this genome)
Step 1: Chorismate <=> Prephenate (R01715, EC 5.4.99.5). Catalysed by chorismate mutase / prephenate dehydratase: pheA (LC20_04260); chorismate mutase / prephenate dehydrogenase: tyrA (LC20_04261).
Step 2: Prephenate => Phenylpyruvate. Prephenate <=> Phenylpyruvate + H2O + CO2 (R01373, EC 4.2.1.51, 4.2.1.91). Catalysed by cyclohexadienyl dehydratase: LC20_04361; chorismate mutase / prephenate dehydratase: pheA.
Step 3: Phenylpyruvate => L-Phenylalanine. L-Phenylalanine + 2-Oxoglutarate <=> Phenylpyruvate + L-Glutamate (R00694, EC 2.6.1.1, 2.6.1.57, 2.6.1.9). Catalysed by aspartate aminotransferase: LC20_03451; histidinol-phosphate aminotransferase: LC20_01993, LC20_04360; aromatic-amino-acid transaminase: LC20_00531.

## Tyrosine biosynthesis, chorismate => HPP => tyrosine (module M00025, complete in this genome)
Step 1: Chorismate => Prephenate. Reaction R01715 (pheA, tyrA), as in step 1 of module M00024.
Step 2: Prephenate => 3-(4-Hydroxyphenyl)pyruvate. Prephenate + NAD+ <=> 3-(4-Hydroxyphenyl)pyruvate + CO2 + NADH + H+ (R01728, EC 1.3.1.12). Catalysed by chorismate mutase / prephenate dehydrogenase: tyrA.
Step 3: 3-(4-Hydroxyphenyl)pyruvate => L-Tyrosine. L-Tyrosine + 2-Oxoglutarate <=> 3-(4-Hydroxyphenyl)pyruvate + L-Glutamate (R00734, EC 2.6.1.1, 2.6.1.57, 2.6.1.9). Catalysed by aspartate aminotransferase: LC20_03451; histidinol-phosphate aminotransferase: LC20_01993, LC20_04360; aromatic-amino-acid transaminase: LC20_00531.

## Citrate cycle, first carbon oxidation, oxaloacetate => 2-oxoglutarate (module M00010, complete in this genome)
Step 1: Oxaloacetate + Acetyl-CoA => Citrate. Citrate + CoA <=> Acetyl-CoA + H2O + Oxaloacetate (R00351, EC 2.3.3.1). Catalysed by citrate synthase: gltA (LC20_01675).
Step 2: Citrate => Isocitrate. Citrate <=> cis-Aconitate + H2O (R01325, EC 4.2.1.3). Catalysed by aconitate hydratase 2 / 2-methylisocitrate dehydratase: acnB (LC20_04457). Then: Isocitrate <=> cis-Aconitate + H2O (R01900, EC 4.2.1.3). Catalysed by aconitate hydratase 2 / 2-methylisocitrate dehydratase: acnB. Alternatively: Citrate <=> Isocitrate (R01324, EC 4.2.1.3). Catalysed by aconitate hydratase 2 / 2-methylisocitrate dehydratase: acnB.
Step 3: Isocitrate => 2-Oxoglutarate. Isocitrate + NADP+ <=> Oxalosuccinate + NADPH + H+ (R01899, EC 1.1.1.42). Catalysed by isocitrate dehydrogenase: LC20_03306. Then: Oxalosuccinate <=> 2-Oxoglutarate + CO2 (R00268, EC 1.1.1.42). Catalysed by isocitrate dehydrogenase: LC20_03306. Alternatively: Isocitrate + NADP+ <=> 2-Oxoglutarate + CO2 + NADPH + H+ (R00267, EC 1.1.1.42). Catalysed by isocitrate dehydrogenase: LC20_03306.

## Proline biosynthesis, glutamate => proline (module M00015, complete in this genome)
Step 1: L-Glutamate => L-Glutamyl 5-phosphate. ATP + L-Glutamate <=> ADP + L-Glutamyl 5-phosphate (R00239, EC 2.7.2.11). Catalysed by glutamate 5-kinase: LC20_01302.
Step 2: L-Glutamyl 5-phosphate => L-Glutamate 5-semialdehyde. L-Glutamate 5-semialdehyde + Orthophosphate + NADP+ <=> L-Glutamyl 5-phosphate + NADPH + H+ (R03313, EC 1.2.1.41). Catalysed by glutamate-5-semialdehyde dehydrogenase: proA (LC20_01303).
Step 3: L-Glutamate 5-semialdehyde => (S)-1-Pyrroline-5-carboxylate. L-Glutamate 5-semialdehyde <=> (S)-1-Pyrroline-5-carboxylate + H2O (R03314). Non-enzymatic.
Step 4: (S)-1-Pyrroline-5-carboxylate => L-Proline. L-Proline + NADP+ <=> (S)-1-Pyrroline-5-carboxylate + NADPH + H+ (R01251, EC 1.5.1.2). Catalysed by pyrroline-5-carboxylate reductase: LC20_01019.

## Arginine biosynthesis, ornithine => arginine (module M00844, complete in this genome)
Step 1: Carbamoyl phosphate + L-Ornithine => L-Citrulline. Carbamoyl phosphate + L-Ornithine <=> Orthophosphate + L-Citrulline (R01398, EC 2.1.3.3). Catalysed by ornithine carbamoyltransferase: argF (LC20_04686).
Step 2: L-Citrulline + L-Aspartate => N-(L-Arginino)succinate. ATP + L-Citrulline + L-Aspartate <=> AMP + Diphosphate + N-(L-Arginino)succinate (R01954, EC 6.3.4.5). Catalysed by argininosuccinate synthase: LC20_02056.
Step 3: N-(L-Arginino)succinate => L-Arginine + Fumarate. N-(L-Arginino)succinate <=> Fumarate + L-Arginine (R01086, EC 4.3.2.1). Catalysed by argininosuccinate lyase: LC20_05132.

## Cysteine biosynthesis, serine => cysteine (module M00021, complete in this genome)
Step 1: L-Serine => O-Acetyl-L-serine. L-Serine + Acetyl-CoA <=> O-Acetyl-L-serine + CoA (R00586, EC 2.3.1.30). Catalysed by serine O-acetyltransferase: LC20_05173.
Step 2: O-Acetyl-L-serine + Hydrogen sulfide => L-Cysteine. O-Acetyl-L-serine + Hydrogen sulfide <=> L-Cysteine + Acetate (R00897, EC 2.5.1.47). Catalysed by cysteine synthase: LC20_01404, cysK (LC20_03945).

## Cysteine biosynthesis, homocysteine + serine => cysteine (module M00338, complete in this genome)
Step 1: L-Serine + L-Homocysteine => L-Cystathionine. L-Serine + L-Homocysteine <=> L-Cystathionine + H2O (R01290, EC 4.2.1.22). Catalysed by cystathionine beta-synthase: LC20_03556.
Step 2: L-Cystathionine => L-Cysteine. L-Cystathionine + H2O <=> L-Cysteine + Ammonia + 2-Oxobutanoate (R01001, EC 4.4.1.1). Catalysed by cystathionine gamma-lyase: LC20_03557.

## Cysteine biosynthesis, methionine => cysteine (module M00609, partly present)
Step 1: L-Methionine => S-Adenosyl-L-methionine. Orthophosphate + Diphosphate + S-Adenosyl-L-methionine <=> ATP + L-Methionine + H2O (R00177, EC 2.5.1.6). Catalysed by S-adenosylmethionine synthetase: metK (LC20_01003).
Step 2: S-Adenosyl-L-methionine => S-Adenosyl-L-homocysteine. Reaction R10404.
Step 3: S-Adenosyl-L-homocysteine => S-Ribosyl-L-homocysteine. S-Adenosyl-L-homocysteine + H2O <=> S-Ribosyl-L-homocysteine + Adenine (R00194, EC 3.2.2.9). Catalysed by adenosylhomocysteine nucleosidase: LC20_04422.
Step 4: S-Ribosyl-L-homocysteine => L-Homocysteine. S-Ribosyl-L-homocysteine <=> (S)-4,5-Dihydroxypentane-2,3-dione + L-Homocysteine (R01291, EC 4.4.1.21). Catalysed by S-ribosylhomocysteine lyase: LC20_04274.
Step 5: L-Homocysteine => L-Cystathionine. Reaction R10305.
Step 6: L-Cystathionine => L-Cysteine. Reaction R01001 (LC20_03557), as in step 2 of module M00338.

## Isoleucine biosynthesis, pyruvate => 2-oxobutanoate (module M00535, partly present)
Step 1: Pyruvate => (R)-2-Methylmalate. Reaction R07399.
Step 2: (R)-2-Methylmalate => 2-Methylmaleate. (R)-2-Methylmalate <=> 2-Methylmaleate + H2O (R03896, EC 4.2.1.35). Catalysed by 3-isopropylmalate/(R)-2-methylmalate dehydratase large subunit: leuC (LC20_04525); 3-isopropylmalate/(R)-2-methylmalate dehydratase small subunit: leuD (LC20_04526).
Step 3: 2-Methylmaleate => D-erythro-3-Methylmalate. 2-Methylmaleate + H2O <=> D-erythro-3-Methylmalate (R03898, EC 4.2.1.35). Catalysed by 3-isopropylmalate/(R)-2-methylmalate dehydratase large subunit: leuC; 3-isopropylmalate/(R)-2-methylmalate dehydratase small subunit: leuD.
Step 4: D-erythro-3-Methylmalate => 2-Oxobutanoate. 2-Oxobutanoate + CO2 + NADH + H+ <=> D-erythro-3-Methylmalate + NAD+ (R00994, EC 1.1.1.85). Catalysed by 3-isopropylmalate dehydrogenase: leuB (LC20_04524).

## Serine biosynthesis, glycerate-3P => serine (module M00020, partly present)
Step 1: 3-Phospho-D-glycerate <=> 3-Phosphonooxypyruvate. 3-Phospho-D-glycerate + NAD+ <=> 3-Phosphonooxypyruvate + NADH + H+ (R01513, EC 1.1.1.95). Catalysed by D-3-phosphoglycerate dehydrogenase / 2-oxoglutarate reductase: LC20_00986.
Step 2: 3-Phosphonooxypyruvate <=> O-Phospho-L-serine. Reaction R04173.
Step 3: O-Phospho-L-serine => L-Serine. O-Phospho-L-serine + H2O <=> L-Serine + Orthophosphate (R00582, EC 3.1.3.3). Catalysed by phosphoserine phosphatase: serB (LC20_04600).

## Formaldehyde assimilation, ribulose monophosphate pathway (module M00345, partly present)
Step 1: D-Ribulose 5-phosphate + Formaldehyde <=> D-arabino-Hex-3-ulose 6-phosphate. Reaction R05338.
Step 2: D-arabino-Hex-3-ulose 6-phosphate <=> D-Fructose 6-phosphate. Reaction R05339.
Step 3: D-Fructose 6-phosphate <=> D-Fructose 1,6-bisphosphate. ATP + D-Fructose 6-phosphate <=> ADP + D-Fructose 1,6-bisphosphate (R00756, EC 2.7.1.11). Catalysed by 6-phosphofructokinase 1: pfkA (LC20_05166).
Step 4: D-Fructose 1,6-bisphosphate <=> D-Glyceraldehyde 3-phosphate. D-Fructose 1,6-bisphosphate <=> Glycerone phosphate + D-Glyceraldehyde 3-phosphate (R01068, EC 4.1.2.13). Catalysed by fructose-bisphosphate aldolase, class II: LC20_00993.

## Further reactions
- N-Acetyl-L-citrulline => L-Citrulline. N-Acetyl-L-citrulline + H2O <=> Acetate + L-Citrulline (R09107, EC 3.5.1.16). Catalysed by acetylornithine deacetylase: LC20_05135.
- L-Threonine => 2-Oxobutanoate. L-Threonine <=> 2-Oxobutanoate + Ammonia (R00996, EC 4.3.1.19). Catalysed by threonine dehydratase: LC20_00013, ilvA (LC20_05090).
- O-Phospho-L-homoserine => L-Threonine. O-Phospho-L-homoserine + H2O <=> L-Threonine + Orthophosphate (R01466, EC 4.2.3.1). Catalysed by threonine synthase: LC20_04578.
- Prephenate => L-Arogenate. Oxaloacetate + L-Arogenate <=> L-Aspartate + Prephenate (R01731, EC 2.6.1.57). Catalysed by aromatic-amino-acid transaminase: LC20_00531.
- L-Arogenate => L-Phenylalanine. L-Arogenate <=> L-Phenylalanine + H2O + CO2 (R00691, EC 4.2.1.51, 4.2.1.91). Catalysed by cyclohexadienyl dehydratase: LC20_04361; chorismate mutase / prephenate dehydratase: pheA.
- D-Ribose 5-phosphate => 5-Phospho-alpha-D-ribose 1-diphosphate. ATP + D-Ribose 5-phosphate <=> AMP + 5-Phospho-alpha-D-ribose 1-diphosphate (R01049, EC 2.7.6.1). Catalysed by ribose-phosphate pyrophosphokinase: LC20_02392.
- 3-Methyl-2-oxobutanoic acid => alpha-Isopropylmalate. alpha-Isopropylmalate + CoA <=> Acetyl-CoA + 3-Methyl-2-oxobutanoic acid + H2O (R01213, EC 2.3.3.13). Catalysed by 2-isopropylmalate synthase: LC20_04523.
- alpha-Isopropylmalate => (2R,3S)-3-Isopropylmalate. (2R,3S)-3-Isopropylmalate <=> alpha-Isopropylmalate (R10170, EC 4.2.1.33). Catalysed by 3-isopropylmalate/(R)-2-methylmalate dehydratase large subunit: leuC; 3-isopropylmalate/(R)-2-methylmalate dehydratase small subunit: leuD.
- (2R,3S)-3-Isopropylmalate => 4-Methyl-2-oxopentanoate. (2R,3S)-3-Isopropylmalate + NAD+ <=> 4-Methyl-2-oxopentanoate + CO2 + NADH + H+ (R10052, EC 1.1.1.85). Catalysed by 3-isopropylmalate dehydrogenase: leuB.
- L-Aspartate <=> Oxaloacetate. L-Aspartate + 2-Oxoglutarate <=> Oxaloacetate + L-Glutamate (R00355, EC 2.6.1.1). Catalysed by aspartate aminotransferase: LC20_03451.
- L-Aspartate => L-Asparagine. ATP + L-Aspartate + L-Glutamine + H2O <=> AMP + Diphosphate + L-Asparagine + L-Glutamate (R00578, EC 6.3.5.4). Catalysed by asparagine synthase (glutamine-hydrolysing): asnB (LC20_01632).
- L-Glutamate => L-Glutamine. ATP + L-Glutamate + Ammonia <=> ADP + Orthophosphate + L-Glutamine (R00253, EC 6.3.1.2). Catalysed by glutamine synthetase: glnA (LC20_05243).
- L-Glutamine => L-Glutamate. 2 L-Glutamate + NADP+ <=> L-Glutamine + 2-Oxoglutarate + NADPH + H+ (R00114, EC 1.4.1.13). Catalysed by glutamate synthase (NADPH) large chain: LC20_00674; glutamate synthase (NADPH) small chain: LC20_00673.
- L-Threonine <=> Glycine. L-Threonine <=> Glycine + Acetaldehyde (R00751, EC 4.1.2.48). Catalysed by threonine aldolase: LC20_08200.
- Glycine <=> L-Serine. 5,10-Methylenetetrahydrofolate + Glycine + H2O <=> Tetrahydrofolate + L-Serine (R00945, EC 2.1.2.1). Catalysed by glycine hydroxymethyltransferase: LC20_04120.
- L-Serine => Pyruvate. L-Serine <=> Pyruvate + Ammonia (R00220, EC 4.3.1.17, 4.3.1.19). Catalysed by L-serine dehydratase: LC20_03150, LC20_03553; threonine dehydratase: LC20_00013, ilvA.
- 2-Oxoglutarate <=> L-Glutamate. L-Alanine + 2-Oxoglutarate <=> Pyruvate + L-Glutamate (R00258, EC 2.6.1.2). Catalysed by alanine-synthesizing transaminase: LC20_03699.
- (S)-1-Pyrroline-5-carboxylate => L-Proline. L-Proline + NAD+ <=> (S)-1-Pyrroline-5-carboxylate + NADH + H+ (R01248, EC 1.5.1.2). Catalysed by pyrroline-5-carboxylate reductase: LC20_01019.
- O-Phospho-L-serine => L-Cysteine. O-Phospho-L-serine + Hydrogen sulfide <=> L-Cysteine + Orthophosphate (R07274, EC 2.5.1.47). Catalysed by cysteine synthase: LC20_01404, cysK.
- O-Acetyl-L-serine => S-Sulfo-L-cysteine. O-Acetyl-L-serine + Thiosulfate <=> S-Sulfo-L-cysteine + Acetate (R03132, EC 2.5.1.144). Catalysed by S-sulfo-L-cysteine synthase (O-acetyl-L-serine-dependent): cysM (LC20_03955).
- L-Histidinol => L-Histidine. L-Histidinol + 2 NAD+ + H2O <=> L-Histidine + 2 NADH + 2 H+ (R01158, EC 1.1.1.23). Catalysed by histidinol dehydrogenase: hisD.
- L-Leucine <=> 4-Methyl-2-oxopentanoate. L-Leucine + 2-Oxoglutarate <=> 4-Methyl-2-oxopentanoate + L-Glutamate (R01090, EC 2.6.1.42). Catalysed by branched-chain amino acid aminotransferase: LC20_05092.

## Modules complete in this genome
- Valine/isoleucine biosynthesis, pyruvate => valine / 2-oxobutanoate => isoleucine (M00019)
- Cysteine biosynthesis, serine => cysteine (M00021)
- Shikimate pathway, phosphoenolpyruvate + erythrose-4P => chorismate (M00022)
- Tryptophan biosynthesis, chorismate => tryptophan (M00023)
- Phenylalanine biosynthesis, chorismate => phenylpyruvate => phenylalanine (M00024)
- Tyrosine biosynthesis, chorismate => HPP => tyrosine (M00025)
- Histidine biosynthesis, PRPP => histidine (M00026)
- Ornithine biosynthesis, glutamate => ornithine (M00028)
- Cysteine biosynthesis, homocysteine + serine => cysteine (M00338)
- Citrate cycle, first carbon oxidation, oxaloacetate => 2-oxoglutarate (M00010)
- Glycolysis, core module involving three-carbon compounds (M00002)
- PRPP biosynthesis, ribose-5P => PRPP (M00005)
- Pentose phosphate pathway, non-oxidative phase, fructose-6P => ribose-5P (M00007)
- Proline biosynthesis, glutamate => proline (M00015)
- Lysine biosynthesis, succinyl-DAP pathway, aspartate => lysine (M00016)
- Methionine biosynthesis, aspartate => homoserine => methionine (M00017)
- Threonine biosynthesis, aspartate => homoserine => threonine (M00018)
- Isoleucine biosynthesis, threonine => 2-oxobutanoate => isoleucine (M00570)
- Leucine biosynthesis, 2-oxoisovalerate => 2-oxoisocaproate (M00432)
- Arginine biosynthesis, ornithine => arginine (M00844)
